iMM904_NADcorrected_1127_MTHFDi (tlawrence3/Tasmanian-Devil): genome-scale metabolic model of Saccharomyces cerevisiae S288C
File iMM904_NADcorrected_1127_MTHFDi.xml in the GitHub repository tlawrence3/Tasmanian-Devil.

The model has 1127 reactions, 811 metabolites and 720 genes. Metabolites by compartment: cytoplasm 446, extracellular 154, mitochondrion 152, peroxisome 27, endoplasmic_reticulum 14, vacuole 13, nucleus 5.

Subsystems (reactions, genes):
- Exchange: 155, 0
- Transport Extracellular: 140, 93
- Transport Mitochondrial: 83, 17
- Nucleotide Salvage Pathway: 75, 28
- Sterol Metabolism: 47, 31
- Purine and Pyrimidine Biosynthesis: 44, 42
- Fatty Acid Biosynthesis: 34, 17
- Tyrosine Tryptophan and Phenylalanine Metabolism: 33, 29
- Phospholipid Biosynthesis: 30, 29
- Complex Alcohol Metabolism: 26, 17
- Alternate Carbon Metabolism: 24, 39
- Folate Metabolism: 22, 17
- Arginine and Proline Metabolism: 20, 18
- GlycolysisGluconeogenesis: 19, 29
- Transport Peroxisomal: 18, 1
- Glycine and Serine Metabolism: 18, 16
- Quinone Biosynthesis: 17, 9
- Valine Leucine and Isoleucine Metabolism: 17, 10
- Methionine Metabolism: 17, 15
- Transport Vacuolar: 17, 4
- Oxidative Phosphorylation: 16, 60
- Pyruvate Metabolism: 15, 19
- Threonine and Lysine Metabolism: 14, 11
- Pantothenate and CoA Biosynthesis: 14, 9
- Thiamine Metabolism: 14, 6
- Glutamate metabolism: 13, 14
- Histidine Metabolism: 13, 15
- Pentose Phosphate Pathway: 12, 16
- Sphingolipid Metabolism: 12, 2
- Citric Acid Cycle: 11, 21
- Glycerolipid Metabolism: 11, 16
- Cysteine Metabolism: 10, 10
- Transport Endoplasmic Reticular: 10, 0
- Anaplerotic reactions: 10, 11
- Riboflavin Metabolism: 10, 10
- Alanine and Aspartate Metabolism: 9, 11
- NAD Biosynthesis: 9, 8
- Porphyrin and Chlorophyll Metabolism: 8, 8
- Phospholipid Metabolism: 8, 7
- Other Amino Acid Metabolism: 7, 10
- Galactose metabolism: 7, 12
- Transport Nuclear: 5, 0
- Fructose and Mannose Metabolism: 5, 6
- Other: 5, 4
- Glutamine Metabolism: 4, 6
- Fatty Acid Metabolism: 3, 3
- Xylose Metabolism: 3, 3
- Starch and Sucrose Metabolism: 2, 4
- Nitrogen Metabolism: 2, 1
- Asparagine metabolism: 2, 5
- Glycoprotein Metabolism: 2, 7
- Pyridoxine Metabolism: 2, 0
- Arabinose Metabolism: 1, 1
- Methane Metabolism: 1, 3
- Anaplerotic Reactions: 1, 2

Biomass reaction biomass published: 1.1348 1 3 beta D Glucan [cytoplasm] + 0.4588 L_Alanine [cytoplasm] + 0.046 AMP [cytoplasm] + 0.1607 L_Arginine [cytoplasm] + 0.1017 L_Asparagine [cytoplasm] + 0.2975 L_Aspartate [cytoplasm] + 59.276 ATP [cytoplasm] + 1e-06 cAMP [cytoplasm] + 1e-06 Chitin monomer [cytoplasm] + 0.0447 CMP [cytoplasm] + 1e-06 Coenzyme_A [cytoplasm] + 0.0066 L_Cysteine [cytoplasm] + 0.0036 dAMP [cytoplasm] + 0.0024 dCMP [cytoplasm] + 0.0024 dGMP [cytoplasm] + 0.0036 dTMP [cytoplasm] + 0.0007 Ergosterol [cytoplasm] + 1e-06 Flavin adenine dinucleotide oxidized [cytoplasm] + 0.1054 L_Glutamine [cytoplasm] + 0.3018 L_Glutamate [cytoplasm] + 0.2904 Glycine [cytoplasm] + 0.5185 Glycogen [cytoplasm] + 0.046 GMP [cytoplasm] + 1e-06 Reduced_glutathione [cytoplasm] + 59.276 H2O [cytoplasm] + 0.0663 L_Histidine [cytoplasm] + 0.1927 L_Isoleucine [cytoplasm] + 0.2964 L_Leucine [cytoplasm] + 0.2862 L_Lysine [cytoplasm] + 0.8079 Mannan [cytoplasm] + 0.0507 L_Methionine [cytoplasm] + 1e-06 Nicotinamide adenine dinucleotide [cytoplasm] + 6e-06 Phosphatidate yeast specific [cytoplasm] + 6e-05 Phosphatidylcholine yeast specific [cytoplasm] + 4.5e-05 phosphatidylethanolamine yeast specific [cytoplasm] + 0.1339 L_Phenylalanine [cytoplasm] + 1e-06 Protoheme [mitochondrion] + 0.1647 L_Proline [cytoplasm] + 1.7e-05 phosphatidylserine yeast specific [cytoplasm] + 5.3e-05 phosphatidyl 1D myo inositol yeast specific [cytoplasm] + 1e-06 Ubiquinone_6 [mitochondrion] + 0.00099 Riboflavin [cytoplasm] + 0.1854 L_Serine [cytoplasm] + 0.02 Sulfate [cytoplasm] + 1e-06 5 6 7 8 Tetrahydrofolate [cytoplasm] + 1e-06 Thiamin_triphosphate [cytoplasm] + 0.1914 L_Threonine [cytoplasm] + 0.0234 Trehalose [cytoplasm] + 6.6e-05 triglyceride yeast specific [cytoplasm] + 0.0284 L_Tryptophan [cytoplasm] + 0.102 L_Tyrosine [cytoplasm] + 0.0599 UMP [cytoplasm] + 0.2646 L_Valine [cytoplasm] + 0.0015 zymosterol [cytoplasm] => 59.276 ADP [cytoplasm] + 58.7 H [cytoplasm] + 59.305 Phosphate [cytoplasm]